A KEGG organism pathway
Organism: Burkholderia mallei 6 (Prokaryotes > Bacteria > Betaproteobacteria > Burkholderia)
Derived from the reference map by orthology, which does not show that the pathway is active here.

## Interactions and regulation (reference wiring, genes placed by orthology)
- DM78_823 [cheA] activates cheY/DM78_822 [cheY] and DM78_828 [cheB] by phosphorylation.
- DM78_828 [cheB] activates and inhibits DM78_1207 [mcp] group (DM78_1207 [mcp], DM78_1491 [mcp], DM78_2133 [mcp], DM78_2928 [mcp], DM78_3493 [mcp], DM78_4454 [mcp], DM78_4469 [mcp], DM78_4829 [mcp], DM78_789 [mcp], DM78_2864 [tsr], DM78_3948 [tsr], DM78_825 [tsr]) and DM78_334 [aer]/DM78_4073 [aer] by demethylation.
- DM78_334 [aer]/DM78_4073 [aer] activates the complex of DM78_1492 [cheW]/DM78_824 [cheW] + DM78_823 [cheA].
- DM78_1207 [mcp] group activates the complex of DM78_1492 [cheW]/DM78_824 [cheW] + DM78_823 [cheA].
- cheY/DM78_822 [cheY] acts indirectly on the complex of fliN + fliM + fliG.
- cheY/DM78_822 [cheY] dissociates from DM78_3232 [cheC]/DM78_4584 [cheC].
- DM78_3232 [cheC]/DM78_4584 [cheC] binds DM78_827 [cheD].
- DM78_827 [cheD] activates DM78_1207 [mcp] group and DM78_334 [aer]/DM78_4073 [aer].
- The complex of fliN + fliM + fliG acts indirectly on the complex of motA + motB.
- DM78_826 [cheR] activates and inhibits DM78_1207 [mcp] group and DM78_334 [aer]/DM78_4073 [aer] by methylation.
- cheZ inhibits cheY/DM78_822 [cheY] by dephosphorylation.
- fliN inhibits cheY/DM78_822 [cheY] by dephosphorylation.
- D-Ribose activates DM78_1428 [rbsB]/DM78_3199 [rbsB]/DM78_3832 [rbsB].
- Dipeptide activates DM78_2774 [dppA]/DM78_2840 [dppA].
- Serine activates DM78_2864 [tsr]/DM78_3948 [tsr]/DM78_825 [tsr].
- DM78_2864 [tsr]/DM78_3948 [tsr]/DM78_825 [tsr] activates the complex of DM78_1492 [cheW]/DM78_824 [cheW] + DM78_823 [cheA].

## Genes
- DM78_1207: methyl-accepting chemotaxis (MCP) signaling domain protein [K03406]
- DM78_1491: methyl-accepting chemotaxis (MCP) signaling domain protein [K03406]
- DM78_2133: hypothetical protein [K03406]
- DM78_2928: methyl-accepting chemotaxis (MCP) signaling domain protein [K03406]
- DM78_3493: methyl-accepting chemotaxis (MCP) signaling domain protein [K03406]
- DM78_4454: methyl-accepting chemotaxis (MCP) signaling domain protein [K03406]
- DM78_4469: methyl-accepting chemotaxis (MCP) signaling domain protein [K03406]
- DM78_4829: methyl-accepting chemotaxis (MCP) signaling domain protein [K03406]
- DM78_789: methyl-accepting chemotaxis (MCP) signaling domain protein [K03406]
- DM78_2864: hypothetical protein [K05874]
- DM78_3948: methyl-accepting chemotaxis (MCP) signaling domain protein [K05874]
- DM78_825: hypothetical protein [K05874]
- DM78_334: methyl-accepting chemotaxis (MCP) signaling domain protein [K03776]
- DM78_4073: sensory box protein [K03776]
- DM78_1428: periplasmic binding s and sugar binding domain of LacI family protein [K10439]
- DM78_3199: periplasmic binding s and sugar binding domain of LacI family protein [K10439]
- DM78_3832: ABC sugar (Ribose) transporter, periplasmic substrate-binding subunit [K10439]
- DM78_2774: bacterial extracellular solute-binding s, 5 Middle family protein [K12368]
- DM78_2840: bacterial extracellular solute-binding s, 5 Middle family protein [K12368]
- DM78_823: cheW-like domain protein [K03407; EC 2.7.13.3]
- DM78_1492: cheW-like domain protein [K03408]
- DM78_824: cheW-like domain protein [K03408]
- DM78_822: response regulator [K03413]
- cheY (DM78_829): chemotaxis protein CheY [K03413]
- DM78_3232: cheC-like family protein [K03410]
- DM78_4584: cheC-like family protein [K03410]
- cheZ (DM78_830): protein phosphatase CheZ [K03414]
- DM78_828: cheB methylesterase family protein [K03412; EC 3.1.1.61, 3.5.1.44]
- DM78_827: cheD chemotactic sensory transduction family protein [K03411; EC 3.5.1.44]
- DM78_826: cheR methyltransferase, all-alpha domain protein [K00575; EC 2.1.1.80]
- fliG (DM78_2754): flagellar motor switch protein FliG [K02410]
- fliM (DM78_3138): flagellar motor switch protein FliM [K02416]
- fliN (DM78_3139): flagellar motor switch protein FliN [K02417]
- motA (DM78_819): flagellar motor stator protein MotA [K02556]
- motB (DM78_821): motility protein B [K02557]

This pathway is Bacterial chemotaxis - Burkholderia mallei 6.
KEGG pathway bmae02030
Class: Cellular Processes > Cell motility
